# Lysine degradation - Listeria monocytogenes R479a (serotype 1/2a)
KEGG pathway lmr00310
Organism: Listeria monocytogenes R479a (serotype 1/2a) (Prokaryotes > Bacteria > Bacilli > Listeria)
Genes are placed on KEGG's reference pathway by orthology. The organism may not use every step.
Class: Metabolism > Amino acid metabolism

Reactions
- 5-Oxopentanoate <=> Glutarate. 5-Oxopentanoate + NAD+ + H2O <=> Glutarate + NADH + H+ (R02401, EC 1.2.1.20). Catalysed by succinate-semialdehyde dehydrogenase / glutarate-semialdehyde dehydrogenase: gabD (LMR479A_0936).
- Acetoacetyl-CoA => Acetyl-CoA. 2 Acetyl-CoA <=> CoA + Acetoacetyl-CoA (R00238, EC 2.3.1.9). Catalysed by acetyl-CoA C-acetyltransferase: thlA (LMR479A_1503).
- Enzyme N6-(dihydrolipoyl)lysine => Enzyme N6-(lipoyl)lysine. Enzyme N6-(dihydrolipoyl)lysine + NAD+ <=> Enzyme N6-(lipoyl)lysine + NADH + H+ (R07618, EC 1.8.1.4). Catalysed by dihydrolipoyl dehydrogenase: pdhD (LMR479A_1083), lpdV (LMR479A_1458).
- D-Lysine <=> 6-Amino-2-oxohexanoate. D-Lysine + 2-Oxo acid <=> 6-Amino-2-oxohexanoate + D-Amino acid (R02851, EC 2.6.1.21). Catalysed by D-alanine transaminase: dat (LMR479A_1716).
